Histidine metabolism in Staphylococcus cohnii
Subsystem of 29382.24 (emmamglass/PATHGENN), a genome-scale metabolic model of Staphylococcus cohnii. It holds 15 reactions and 18 genes.
The model file names no subsystems; reactions are grouped by the subsystem or pathway that their identifiers have in BiGG, VMH, KEGG or MetaCyc, so a group may be only a fragment of its pathway.
The model names genes by KEGG entries, such as scoh:BZ166_05475. These are probably homologs, not this organism's own genes.

- Imidazole acetaldehyde + H2O + NAD ⇌ 4-Imidazoleacetate + NADH + 2 H+ in the cytosol. Imidazole acetaldehyde:NAD+ oxidoreductase (EC 1.2.1.3), encoded by scoh:BZ166_05475 or scoh:BZ166_08815 or scoh:BZ166_08295 or sld:T261_0279.
- 4-Imidazolone-5-propanoate + H2O → N-Formimino-L-glutamate in the cytosol. 4-imidazolone-5-propanoate amidohydrolase (EC 3.5.2.7), encoded by scoh:BZ166_07310.
- ATP + PRPP → PPi + H+ + Phosphoribosyl-ATP in the cytosol. Phosphoribosyladenosine Triphosphate:Pyrophosphate Phosphoribosyltransferase (EC 2.4.2.17), encoded by scoh:BZ166_06685.
- Phosphoribosyl-ATP + H2O → Phosphoribosyl-AMP + PPi + 2 H+ in the cytosol. Phosphoribosyl-Atp Pyrophosphatase (EC 3.6.1.31), encoded by snl:BJD96_02485.
- H2O + Phosphoribosyl-AMP ⇌ phosphoribosylformiminoaicar-phosphate in the cytosol. 1-(5-phospho-D-ribosyl)-AMP 1,6-hydrolase (EC 3.5.4.19), encoded by snl:BJD96_02485.
- phosphoribosylformiminoaicar-phosphate ⇌ phosphoribulosylformimino-AICAR-phosphate in the cytosol. 1-(5-Phosphoribosyl)-5-[(5-Phosphoribosylamino)Methylideneamino]Imidazole-4-Carboxamide Ketol-Isomerase (EC 5.3.1.16), encoded by snl:BJD96_02495.
- phosphoribulosylformimino-AICAR-phosphate + L-Glutamine → D-erythro-imidazol-glycerol-phosphate + L-Glutamate + H+ + AICAR in the cytosol. GLUTAMIDOTRANS-RXN (EC 2.4.2.-, 4.1.3.-, 4.3.2.10), encoded by scoh:BZ166_06655 or scoh:BZ166_06665.
- Formamide + L-Glutamate → N-Formimino-L-glutamate + H2O in the cytosol. N-Formimino-L-glutamate formiminohydrolase (EC 3.5.3.8), encoded by scoh:BZ166_07290.
- L-Glutamate + imidazole acetol-phosphate ⇌ 2-Oxoglutarate + L-histidinol-phosphate in the cytosol. 5-Amino-2-oxopentanoate:2-oxoglutarate aminotransferase (EC 2.6.1.9), encoded by scoh:BZ166_01930 or scoh:BZ166_06675.
- L-histidinol-phosphate + H2O → L-Histidinol + Phosphate in the cytosol. HISTIDPHOS-RXN (EC 3.1.3.15), encoded by mpg:Theba_0771.
- NAD + L-Histidinol ⇌ NADH + H+ + L-Histidinal in the cytosol. Histidinol dehydrogenase (EC 1.1.1.23), encoded by snl:BJD96_02515.
- L-Histidinal + H2O + NAD ⇌ L-Histidine + NADH + 2 H+ in the cytosol. Histidinal dehydrogenase (EC 1.1.1.23), encoded by snl:BJD96_02515.
- L-Histidine → Urocanate + NH3 in the cytosol. L-Histidine Ammonia-Lyase (Urocanate-Forming) (EC 4.3.1.3), encoded by scoh:BZ166_04490.
- 4-Imidazolone-5-propanoate ⇌ Urocanate + H2O in the cytosol. 4,5-Dihydro-4-oxo-5-imidazolepropanoate hydro-lyase (EC 4.2.1.49), encoded by scoh:BZ166_07305.
- D-erythro-imidazol-glycerol-phosphate → imidazole acetol-phosphate + H2O in the cytosol. D-erythro-1-(Imidazol-4-yl)glycerol 3-phosphate hydro-lyase (EC 4.2.1.19), encoded by scoh:BZ166_06670.

Genes: scoh:BZ166_06655, scoh:BZ166_06665, scoh:BZ166_05475, scoh:BZ166_08815, scoh:BZ166_08295, sld:T261_0279, scoh:BZ166_06670, scoh:BZ166_07290, snl:BJD96_02485, scoh:BZ166_07310, mpg:Theba_0771, scoh:BZ166_06685, scoh:BZ166_01930, scoh:BZ166_06675, snl:BJD96_02495, snl:BJD96_02515, scoh:BZ166_07305, scoh:BZ166_04490